ecYeast9-integrated (HanhanXioyoge/ECOMAP): Reactions with no subsystem (part 14 of 25)
Organism: Saccharomyces cerevisiae S288C
4923 reactions and 883 genes.

- 1-phosphatidyl-1D-myo-inositol (1-18:1, 2-16:1) + H2O → H+ + palmitoleate + 1-acylglycerophosphoinositol (18:1) in the cell envelope. PI phospholipase B (1-18:1, 2-16:1), cell envelope (EC 3.1.1.5), encoded by PLB3 [YOL011W].
- H2O + 1-acylglycerophosphoinositol (18:1) → 2 H+ + oleate + 1-(sn-glycero-3-phospho)-1D-myo-inositol in the cell envelope. LPI phospholipase B (18:1), cell envelope (EC 3.1.1.5), encoded by PLB3 [YOL011W].
- 1-phosphatidyl-1D-myo-inositol 4,5-bisphosphate (1-18:1, 2-16:1) + H2O → 2 H+ + 1-phosphatidyl-1D-myo-inositol 4-phosphate (1-18:1, 2-16:1) + phosphate in the cell envelope. PI 4,5-P2 phosphatase (1-18:1, 2-16:1), cell envelope (EC 3.1.3.-, 3.1.3.36), encoded by INP52 [YNL106C].
- 1-phosphatidyl-1D-myo-inositol 4,5-bisphosphate (1-18:1, 2-16:1) + H2O → 2 H+ + 1-phosphatidyl-1D-myo-inositol 4-phosphate (1-18:1, 2-16:1) + phosphate in the cell envelope. PI 4,5-P2 phosphatase (1-18:1, 2-16:1), cell envelope (EC 3.1.3.-, 3.1.3.36), encoded by INP53 [YOR109W].
- H2O + 1-phosphatidyl-1D-myo-inositol 3-phosphate (1-18:1, 2-16:1) → 2 H+ + 1-phosphatidyl-1D-myo-inositol (1-18:1, 2-16:1) + phosphate in the cell envelope. PI 3-P phosphatase (1-18:1, 2-16:1), cell envelope (EC 3.1.3.-, 3.1.3.36), encoded by INP53 [YOR109W].
- H2O + 1-phosphatidyl-1D-myo-inositol 3,5-bisphosphate (1-18:1, 2-16:1) → 2 H+ + phosphate + 1-phosphatidyl-1D-myo-inositol 3-phosphate (1-18:1, 2-16:1) in the cell envelope. PI 3,5-P2 phosphatase (1-18:1, 2-16:1), cell envelope (EC 3.1.3.-, 3.1.3.36), encoded by INP53 [YOR109W].
- H2O + 1-phosphatidyl-1D-myo-inositol 3,5-bisphosphate (1-16:0, 2-18:1) → 2 H+ + phosphate + 1-phosphatidyl-1D-myo-inositol 3-phosphate (1-16:0, 2-18:1) in the cell envelope. PI 3,5-P2 phosphatase (1-16:0, 2-18:1), cell envelope (EC 3.1.3.-, 3.1.3.36), encoded by INP52 [YNL106C].
- H2O + 1-phosphatidyl-1D-myo-inositol 3-phosphate (1-16:0, 2-18:1) → 2 H+ + 1-phosphatidyl-1D-myo-inositol (1-16:0, 2-18:1) + phosphate in the cell envelope. PI 3-P phosphatase (1-16:0, 2-18:1), cell envelope (EC 3.1.3.-, 3.1.3.36), encoded by INP52 [YNL106C].
- H+ + ATP + 1-phosphatidyl-1D-myo-inositol (1-16:0, 2-18:1) → ADP + 1-phosphatidyl-1D-myo-inositol 4-phosphate (1-16:0, 2-18:1) in the cell envelope. phosphatidylinositol 4-kinase (1-16:0, 2-18:1), cell envelope (EC 2.7.1.67), encoded by LSB6 [YJL100W].
- H+ + ATP + 1-phosphatidyl-1D-myo-inositol 4-phosphate (1-16:0, 2-18:1) → ADP + 1-phosphatidyl-1D-myo-inositol 4,5-bisphosphate (1-16:0, 2-18:1) in the cell envelope. PI 4-P 5-kinase (1-16:0, 2-18:1), cell envelope (EC 2.7.1.68), encoded by MSS4 [YDR208W].
- 1-phosphatidyl-1D-myo-inositol 4,5-bisphosphate (1-16:0, 2-18:1) + H2O → 2 H+ + 1-phosphatidyl-1D-myo-inositol 4-phosphate (1-16:0, 2-18:1) + phosphate in the cell envelope. PI 4,5-P2 phosphatase (1-16:0, 2-18:1), cell envelope (EC 3.1.3.-, 3.1.3.36), encoded by INP51 [YIL002C].
- 1-phosphatidyl-1D-myo-inositol 4-phosphate (1-16:0, 2-18:1) + H2O → 2 H+ + 1-phosphatidyl-1D-myo-inositol (1-16:0, 2-18:1) + phosphate in the cell envelope. PI 4-P phosphatase (1-16:0, 2-18:1), cell envelope (EC 3.1.3.-, 3.1.3.36), encoded by INP52 [YNL106C].
- H+ + ATP + 1-phosphatidyl-1D-myo-inositol (1-16:0, 2-18:1) → ADP + 1-phosphatidyl-1D-myo-inositol 4-phosphate (1-16:0, 2-18:1) in the cell envelope. phosphatidylinositol 4-kinase (1-16:0, 2-18:1), cell envelope (EC 2.7.1.67), encoded by STT4 [YLR305C].
- 1-phosphatidyl-1D-myo-inositol 4-phosphate (1-16:0, 2-18:1) + H2O → 2 H+ + 1-phosphatidyl-1D-myo-inositol (1-16:0, 2-18:1) + phosphate in the cell envelope. PI 4-P phosphatase (1-16:0, 2-18:1), cell envelope (EC 3.1.3.-, 3.1.3.36), encoded by INP53 [YOR109W].
- 1-phosphatidyl-1D-myo-inositol (1-16:0, 2-18:1) + H2O → H+ + oleate + 1-acylglycerophosphoinositol (16:0) in the cell envelope. PI phospholipase B (1-16:0, 2-18:1), cell envelope (EC 3.1.1.5), encoded by PLB3 [YOL011W].
- 1-phosphatidyl-1D-myo-inositol 4,5-bisphosphate (1-16:0, 2-18:1) + H2O → 2 H+ + 1-phosphatidyl-1D-myo-inositol 4-phosphate (1-16:0, 2-18:1) + phosphate in the cell envelope. PI 4,5-P2 phosphatase (1-16:0, 2-18:1), cell envelope (EC 3.1.3.-, 3.1.3.36), encoded by INP52 [YNL106C].
- 1-phosphatidyl-1D-myo-inositol 4,5-bisphosphate (1-16:0, 2-18:1) + H2O → 2 H+ + 1-phosphatidyl-1D-myo-inositol 4-phosphate (1-16:0, 2-18:1) + phosphate in the cell envelope. PI 4,5-P2 phosphatase (1-16:0, 2-18:1), cell envelope (EC 3.1.3.-, 3.1.3.36), encoded by INP53 [YOR109W].
- H2O + 1-phosphatidyl-1D-myo-inositol 3-phosphate (1-16:0, 2-18:1) → 2 H+ + 1-phosphatidyl-1D-myo-inositol (1-16:0, 2-18:1) + phosphate in the cell envelope. PI 3-P phosphatase (1-16:0, 2-18:1), cell envelope (EC 3.1.3.-, 3.1.3.36), encoded by INP53 [YOR109W].
- H2O + 1-phosphatidyl-1D-myo-inositol 3,5-bisphosphate (1-16:0, 2-18:1) → 2 H+ + phosphate + 1-phosphatidyl-1D-myo-inositol 3-phosphate (1-16:0, 2-18:1) in the cell envelope. PI 3,5-P2 phosphatase (1-16:0, 2-18:1), cell envelope (EC 3.1.3.-, 3.1.3.36), encoded by INP53 [YOR109W].
- H2O + 1-phosphatidyl-1D-myo-inositol 3,5-bisphosphate (1-16:1, 2-18:1) → 2 H+ + phosphate + 1-phosphatidyl-1D-myo-inositol 3-phosphate (1-16:1, 2-18:1) in the cell envelope. PI 3,5-P2 phosphatase (1-16:1, 2-18:1), cell envelope (EC 3.1.3.-, 3.1.3.36), encoded by INP52 [YNL106C].
- H2O + 1-phosphatidyl-1D-myo-inositol 3-phosphate (1-16:1, 2-18:1) → 2 H+ + 1-phosphatidyl-1D-myo-inositol (1-16:1, 2-18:1) + phosphate in the cell envelope. PI 3-P phosphatase (1-16:1, 2-18:1), cell envelope (EC 3.1.3.-, 3.1.3.36), encoded by INP52 [YNL106C].
- H+ + ATP + 1-phosphatidyl-1D-myo-inositol (1-16:1, 2-18:1) → ADP + 1-phosphatidyl-1D-myo-inositol 4-phosphate (1-16:1, 2-18:1) in the cell envelope. phosphatidylinositol 4-kinase (1-16:1, 2-18:1), cell envelope (EC 2.7.1.67), encoded by LSB6 [YJL100W].
- H+ + ATP + 1-phosphatidyl-1D-myo-inositol 4-phosphate (1-16:1, 2-18:1) → ADP + 1-phosphatidyl-1D-myo-inositol 4,5-bisphosphate (1-16:1, 2-18:1) in the cell envelope. PI 4-P 5-kinase (1-16:1, 2-18:1), cell envelope (EC 2.7.1.68), encoded by MSS4 [YDR208W].
- 1-phosphatidyl-1D-myo-inositol 4,5-bisphosphate (1-16:1, 2-18:1) + H2O → 2 H+ + 1-phosphatidyl-1D-myo-inositol 4-phosphate (1-16:1, 2-18:1) + phosphate in the cell envelope. PI 4,5-P2 phosphatase (1-16:1, 2-18:1), cell envelope (EC 3.1.3.-, 3.1.3.36), encoded by INP51 [YIL002C].
- 1-phosphatidyl-1D-myo-inositol 4-phosphate (1-16:1, 2-18:1) + H2O → 2 H+ + 1-phosphatidyl-1D-myo-inositol (1-16:1, 2-18:1) + phosphate in the cell envelope. PI 4-P phosphatase (1-16:1, 2-18:1), cell envelope (EC 3.1.3.-, 3.1.3.36), encoded by INP52 [YNL106C].
- H+ + ATP + 1-phosphatidyl-1D-myo-inositol (1-16:1, 2-18:1) → ADP + 1-phosphatidyl-1D-myo-inositol 4-phosphate (1-16:1, 2-18:1) in the cell envelope. phosphatidylinositol 4-kinase (1-16:1, 2-18:1), cell envelope (EC 2.7.1.67), encoded by STT4 [YLR305C].
- 1-phosphatidyl-1D-myo-inositol 4-phosphate (1-16:1, 2-18:1) + H2O → 2 H+ + 1-phosphatidyl-1D-myo-inositol (1-16:1, 2-18:1) + phosphate in the cell envelope. PI 4-P phosphatase (1-16:1, 2-18:1), cell envelope (EC 3.1.3.-, 3.1.3.36), encoded by INP53 [YOR109W].
- 1-phosphatidyl-1D-myo-inositol (1-16:1, 2-18:1) + H2O → H+ + oleate + 1-acylglycerophosphoinositol (16:1) in the cell envelope. PI phospholipase B (1-16:1, 2-18:1), cell envelope (EC 3.1.1.5), encoded by PLB3 [YOL011W].
- 1-phosphatidyl-1D-myo-inositol 4,5-bisphosphate (1-16:1, 2-18:1) + H2O → 2 H+ + 1-phosphatidyl-1D-myo-inositol 4-phosphate (1-16:1, 2-18:1) + phosphate in the cell envelope. PI 4,5-P2 phosphatase (1-16:1, 2-18:1), cell envelope (EC 3.1.3.-, 3.1.3.36), encoded by INP52 [YNL106C].
- 1-phosphatidyl-1D-myo-inositol 4,5-bisphosphate (1-16:1, 2-18:1) + H2O → 2 H+ + 1-phosphatidyl-1D-myo-inositol 4-phosphate (1-16:1, 2-18:1) + phosphate in the cell envelope. PI 4,5-P2 phosphatase (1-16:1, 2-18:1), cell envelope (EC 3.1.3.-, 3.1.3.36), encoded by INP53 [YOR109W].
- H2O + 1-phosphatidyl-1D-myo-inositol 3-phosphate (1-16:1, 2-18:1) → 2 H+ + 1-phosphatidyl-1D-myo-inositol (1-16:1, 2-18:1) + phosphate in the cell envelope. PI 3-P phosphatase (1-16:1, 2-18:1), cell envelope (EC 3.1.3.-, 3.1.3.36), encoded by INP53 [YOR109W].
- H2O + 1-phosphatidyl-1D-myo-inositol 3,5-bisphosphate (1-16:1, 2-18:1) → 2 H+ + phosphate + 1-phosphatidyl-1D-myo-inositol 3-phosphate (1-16:1, 2-18:1) in the cell envelope. PI 3,5-P2 phosphatase (1-16:1, 2-18:1), cell envelope (EC 3.1.3.-, 3.1.3.36), encoded by INP53 [YOR109W].
- H2O + 1-phosphatidyl-1D-myo-inositol 3,5-bisphosphate (1-18:0, 2-18:1) → 2 H+ + phosphate + 1-phosphatidyl-1D-myo-inositol 3-phosphate (1-18:0, 2-18:1) in the cell envelope. PI 3,5-P2 phosphatase (1-18:0, 2-18:1), cell envelope (EC 3.1.3.-, 3.1.3.36), encoded by INP52 [YNL106C].
- H2O + 1-phosphatidyl-1D-myo-inositol 3-phosphate (1-18:0, 2-18:1) → 2 H+ + 1-phosphatidyl-1D-myo-inositol (1-18:0, 2-18:1) + phosphate in the cell envelope. PI 3-P phosphatase (1-18:0, 2-18:1), cell envelope (EC 3.1.3.-, 3.1.3.36), encoded by INP52 [YNL106C].
- H+ + ATP + 1-phosphatidyl-1D-myo-inositol (1-18:0, 2-18:1) → ADP + 1-phosphatidyl-1D-myo-inositol 4-phosphate (1-18:0, 2-18:1) in the cell envelope. phosphatidylinositol 4-kinase (1-18:0, 2-18:1), cell envelope (EC 2.7.1.67), encoded by LSB6 [YJL100W].
- H+ + ATP + 1-phosphatidyl-1D-myo-inositol 4-phosphate (1-18:0, 2-18:1) → ADP + 1-phosphatidyl-1D-myo-inositol 4,5-bisphosphate (1-18:0, 2-18:1) in the cell envelope. PI 4-P 5-kinase (1-18:0, 2-18:1), cell envelope (EC 2.7.1.68), encoded by MSS4 [YDR208W].
- 1-phosphatidyl-1D-myo-inositol 4,5-bisphosphate (1-18:0, 2-18:1) + H2O → 2 H+ + 1-phosphatidyl-1D-myo-inositol 4-phosphate (1-18:0, 2-18:1) + phosphate in the cell envelope. PI 4,5-P2 phosphatase (1-18:0, 2-18:1), cell envelope (EC 3.1.3.-, 3.1.3.36), encoded by INP51 [YIL002C].
- 1-phosphatidyl-1D-myo-inositol 4-phosphate (1-18:0, 2-18:1) + H2O → 2 H+ + 1-phosphatidyl-1D-myo-inositol (1-18:0, 2-18:1) + phosphate in the cell envelope. PI 4-P phosphatase (1-18:0, 2-18:1), cell envelope (EC 3.1.3.-, 3.1.3.36), encoded by INP52 [YNL106C].
- H+ + ATP + 1-phosphatidyl-1D-myo-inositol (1-18:0, 2-18:1) → ADP + 1-phosphatidyl-1D-myo-inositol 4-phosphate (1-18:0, 2-18:1) in the cell envelope. phosphatidylinositol 4-kinase (1-18:0, 2-18:1), cell envelope (EC 2.7.1.67), encoded by STT4 [YLR305C].
- 1-phosphatidyl-1D-myo-inositol 4-phosphate (1-18:0, 2-18:1) + H2O → 2 H+ + 1-phosphatidyl-1D-myo-inositol (1-18:0, 2-18:1) + phosphate in the cell envelope. PI 4-P phosphatase (1-18:0, 2-18:1), cell envelope (EC 3.1.3.-, 3.1.3.36), encoded by INP53 [YOR109W].
- 1-phosphatidyl-1D-myo-inositol (1-18:0, 2-18:1) + H2O → H+ + oleate + 1-acylglycerophosphoinositol (18:0) in the cell envelope. PI phospholipase B (1-18:0, 2-18:1), cell envelope (EC 3.1.1.5), encoded by PLB3 [YOL011W].
- 1-phosphatidyl-1D-myo-inositol 4,5-bisphosphate (1-18:0, 2-18:1) + H2O → 2 H+ + 1-phosphatidyl-1D-myo-inositol 4-phosphate (1-18:0, 2-18:1) + phosphate in the cell envelope. PI 4,5-P2 phosphatase (1-18:0, 2-18:1), cell envelope (EC 3.1.3.-, 3.1.3.36), encoded by INP52 [YNL106C].
- 1-phosphatidyl-1D-myo-inositol 4,5-bisphosphate (1-18:0, 2-18:1) + H2O → 2 H+ + 1-phosphatidyl-1D-myo-inositol 4-phosphate (1-18:0, 2-18:1) + phosphate in the cell envelope. PI 4,5-P2 phosphatase (1-18:0, 2-18:1), cell envelope (EC 3.1.3.-, 3.1.3.36), encoded by INP53 [YOR109W].
- H2O + 1-phosphatidyl-1D-myo-inositol 3-phosphate (1-18:0, 2-18:1) → 2 H+ + 1-phosphatidyl-1D-myo-inositol (1-18:0, 2-18:1) + phosphate in the cell envelope. PI 3-P phosphatase (1-18:0, 2-18:1), cell envelope (EC 3.1.3.-, 3.1.3.36), encoded by INP53 [YOR109W].
- H2O + 1-phosphatidyl-1D-myo-inositol 3,5-bisphosphate (1-18:0, 2-18:1) → 2 H+ + phosphate + 1-phosphatidyl-1D-myo-inositol 3-phosphate (1-18:0, 2-18:1) in the cell envelope. PI 3,5-P2 phosphatase (1-18:0, 2-18:1), cell envelope (EC 3.1.3.-, 3.1.3.36), encoded by INP53 [YOR109W].
- H2O + 1-phosphatidyl-1D-myo-inositol 3,5-bisphosphate (1-18:1, 2-18:1) → 2 H+ + phosphate + 1-phosphatidyl-1D-myo-inositol 3-phosphate (1-18:1, 2-18:1) in the cell envelope. PI 3,5-P2 phosphatase (1-18:1, 2-18:1), cell envelope (EC 3.1.3.-, 3.1.3.36), encoded by INP52 [YNL106C].
- H2O + 1-phosphatidyl-1D-myo-inositol 3-phosphate (1-18:1, 2-18:1) → 2 H+ + 1-phosphatidyl-1D-myo-inositol (1-18:1, 2-18:1) + phosphate in the cell envelope. PI 3-P phosphatase (1-18:1, 2-18:1), cell envelope (EC 3.1.3.-, 3.1.3.36), encoded by INP52 [YNL106C].
- H+ + ATP + 1-phosphatidyl-1D-myo-inositol (1-18:1, 2-18:1) → ADP + 1-phosphatidyl-1D-myo-inositol 4-phosphate (1-18:1, 2-18:1) in the cell envelope. phosphatidylinositol 4-kinase (1-18:1, 2-18:1), cell envelope (EC 2.7.1.67), encoded by LSB6 [YJL100W].
- H+ + ATP + 1-phosphatidyl-1D-myo-inositol 4-phosphate (1-18:1, 2-18:1) → ADP + 1-phosphatidyl-1D-myo-inositol 4,5-bisphosphate (1-18:1, 2-18:1) in the cell envelope. PI 4-P 5-kinase (1-18:1, 2-18:1), cell envelope (EC 2.7.1.68), encoded by MSS4 [YDR208W].
- 1-phosphatidyl-1D-myo-inositol 4,5-bisphosphate (1-18:1, 2-18:1) + H2O → 2 H+ + 1-phosphatidyl-1D-myo-inositol 4-phosphate (1-18:1, 2-18:1) + phosphate in the cell envelope. PI 4,5-P2 phosphatase (1-18:1, 2-18:1), cell envelope (EC 3.1.3.-, 3.1.3.36), encoded by INP51 [YIL002C].
- 1-phosphatidyl-1D-myo-inositol 4-phosphate (1-18:1, 2-18:1) + H2O → 2 H+ + 1-phosphatidyl-1D-myo-inositol (1-18:1, 2-18:1) + phosphate in the cell envelope. PI 4-P phosphatase (1-18:1, 2-18:1), cell envelope (EC 3.1.3.-, 3.1.3.36), encoded by INP52 [YNL106C].
- H+ + ATP + 1-phosphatidyl-1D-myo-inositol (1-18:1, 2-18:1) → ADP + 1-phosphatidyl-1D-myo-inositol 4-phosphate (1-18:1, 2-18:1) in the cell envelope. phosphatidylinositol 4-kinase (1-18:1, 2-18:1), cell envelope (EC 2.7.1.67), encoded by STT4 [YLR305C].
- 1-phosphatidyl-1D-myo-inositol 4-phosphate (1-18:1, 2-18:1) + H2O → 2 H+ + 1-phosphatidyl-1D-myo-inositol (1-18:1, 2-18:1) + phosphate in the cell envelope. PI 4-P phosphatase (1-18:1, 2-18:1), cell envelope (EC 3.1.3.-, 3.1.3.36), encoded by INP53 [YOR109W].
- 1-phosphatidyl-1D-myo-inositol (1-18:1, 2-18:1) + H2O → H+ + oleate + 1-acylglycerophosphoinositol (18:1) in the cell envelope. PI phospholipase B (1-18:1, 2-18:1), cell envelope (EC 3.1.1.5), encoded by PLB3 [YOL011W].
- 1-phosphatidyl-1D-myo-inositol 4,5-bisphosphate (1-18:1, 2-18:1) + H2O → 2 H+ + 1-phosphatidyl-1D-myo-inositol 4-phosphate (1-18:1, 2-18:1) + phosphate in the cell envelope. PI 4,5-P2 phosphatase (1-18:1, 2-18:1), cell envelope (EC 3.1.3.-, 3.1.3.36), encoded by INP52 [YNL106C].
- 1-phosphatidyl-1D-myo-inositol 4,5-bisphosphate (1-18:1, 2-18:1) + H2O → 2 H+ + 1-phosphatidyl-1D-myo-inositol 4-phosphate (1-18:1, 2-18:1) + phosphate in the cell envelope. PI 4,5-P2 phosphatase (1-18:1, 2-18:1), cell envelope (EC 3.1.3.-, 3.1.3.36), encoded by INP53 [YOR109W].
- H2O + 1-phosphatidyl-1D-myo-inositol 3-phosphate (1-18:1, 2-18:1) → 2 H+ + 1-phosphatidyl-1D-myo-inositol (1-18:1, 2-18:1) + phosphate in the cell envelope. PI 3-P phosphatase (1-18:1, 2-18:1), cell envelope (EC 3.1.3.-, 3.1.3.36), encoded by INP53 [YOR109W].
- H2O + 1-phosphatidyl-1D-myo-inositol 3,5-bisphosphate (1-18:1, 2-18:1) → 2 H+ + phosphate + 1-phosphatidyl-1D-myo-inositol 3-phosphate (1-18:1, 2-18:1) in the cell envelope. PI 3,5-P2 phosphatase (1-18:1, 2-18:1), cell envelope (EC 3.1.3.-, 3.1.3.36), encoded by INP53 [YOR109W].
- H2O + 1-phosphatidyl-1D-myo-inositol 3,5-bisphosphate (1-16:0, 2-16:1) → 2 H+ + phosphate + 1-phosphatidyl-1D-myo-inositol 3-phosphate (1-16:0, 2-16:1) in the cytoplasm. PI 3,5-P2 phosphatase (1-16:0, 2-16:1), cytoplasm (EC 3.1.3.-, 3.1.3.36), encoded by INP52 [YNL106C].
- H2O + 1-phosphatidyl-1D-myo-inositol 3-phosphate (1-16:0, 2-16:1) → 2 H+ + phosphate + 1-phosphatidyl-1D-myo-inositol (1-16:0, 2-16:1) in the cytoplasm. PI 3-P phosphatase (1-16:0, 2-16:1), cytoplasm (EC 3.1.3.-, 3.1.3.36, 3.1.3.64), encoded by YMR1 [YJR110W].
- 1-phosphatidyl-1D-myo-inositol (1-16:0, 2-16:1) → 0.809028 1-phosphatidyl-1D-myo-inositol backbone + 0.256429 C16:0 chain + 0.254413 C16:1 chain in the cytoplasm. 1-phosphatidyl-1D-myo-inositol (1-16:0, 2-16:1) [cytoplasm] SLIME rxn, no gene assigned.
- 0.0069103 1-phosphatidyl-1D-myo-inositol backbone + 0.0265829 ergosterol + 0.0068058 ergosterol ester backbone + 0.0014801 fatty acid backbone + 0.0059508 phosphatidyl-L-serine backbone + 0.025783 phosphatidylcholine backbone + 0.0069293 phosphatidylethanolamine backbone + 0.0068571 triglyceride backbone → lipid backbone in the cytoplasm. lipid backbone pseudoreaction, no gene assigned.
- lipid backbone + lipid chain → lipid in the cytoplasm. lipid pseudoreaction - merge, no gene assigned.
- 0.00808584 C16:0 chain + 0.0237302 C16:1 chain + 0.00226632 C18:0 chain + 0.00870664 C18:1 chain → lipid chain in the cytoplasm. lipid chain pseudoreaction, no gene assigned.
- H2O + 1-phosphatidyl-1D-myo-inositol 3-phosphate (1-16:0, 2-16:1) → 2 H+ + phosphate + 1-phosphatidyl-1D-myo-inositol (1-16:0, 2-16:1) in the cytoplasm. PI 3-P phosphatase (1-16:0, 2-16:1), cytoplasm (EC 3.1.3.-, 3.1.3.36, 3.1.3.64), encoded by INP52 [YNL106C].
- H2O + 1-phosphatidyl-1D-myo-inositol 3-phosphate (1-16:0, 2-16:1) → 2 H+ + phosphate + 1-phosphatidyl-1D-myo-inositol (1-16:0, 2-16:1) in the cytoplasm. PI 3-P phosphatase (1-16:0, 2-16:1), cytoplasm (EC 3.1.3.-, 3.1.3.36, 3.1.3.64), encoded by INP53 [YOR109W].
- H2O + 1-phosphatidyl-1D-myo-inositol 3,5-bisphosphate (1-16:0, 2-16:1) → 2 H+ + phosphate + 1-phosphatidyl-1D-myo-inositol 3-phosphate (1-16:0, 2-16:1) in the cytoplasm. PI 3,5-P2 phosphatase (1-16:0, 2-16:1), cytoplasm (EC 3.1.3.-, 3.1.3.36), encoded by INP53 [YOR109W].
- H2O + 1-phosphatidyl-1D-myo-inositol 3,5-bisphosphate (1-16:1, 2-16:1) → 2 H+ + phosphate + 1-phosphatidyl-1D-myo-inositol 3-phosphate (1-16:1, 2-16:1) in the cytoplasm. PI 3,5-P2 phosphatase (1-16:1, 2-16:1), cytoplasm (EC 3.1.3.-, 3.1.3.36), encoded by INP52 [YNL106C].
- H2O + 1-phosphatidyl-1D-myo-inositol 3-phosphate (1-16:1, 2-16:1) → 2 H+ + phosphate + 1-phosphatidyl-1D-myo-inositol (1-16:1, 2-16:1) in the cytoplasm. PI 3-P phosphatase (1-16:1, 2-16:1), cytoplasm (EC 3.1.3.-, 3.1.3.36, 3.1.3.64), encoded by YMR1 [YJR110W].
- 1-phosphatidyl-1D-myo-inositol (1-16:1, 2-16:1) → 0.807012 1-phosphatidyl-1D-myo-inositol backbone + 0.508826 C16:1 chain in the cytoplasm. 1-phosphatidyl-1D-myo-inositol (1-16:1, 2-16:1) [cytoplasm] SLIME rxn, no gene assigned.
- H2O + 1-phosphatidyl-1D-myo-inositol 3-phosphate (1-16:1, 2-16:1) → 2 H+ + phosphate + 1-phosphatidyl-1D-myo-inositol (1-16:1, 2-16:1) in the cytoplasm. PI 3-P phosphatase (1-16:1, 2-16:1), cytoplasm (EC 3.1.3.-, 3.1.3.36, 3.1.3.64), encoded by INP52 [YNL106C].
- H2O + 1-phosphatidyl-1D-myo-inositol 3-phosphate (1-16:1, 2-16:1) → 2 H+ + phosphate + 1-phosphatidyl-1D-myo-inositol (1-16:1, 2-16:1) in the cytoplasm. PI 3-P phosphatase (1-16:1, 2-16:1), cytoplasm (EC 3.1.3.-, 3.1.3.36, 3.1.3.64), encoded by INP53 [YOR109W].
- H2O + 1-phosphatidyl-1D-myo-inositol 3,5-bisphosphate (1-16:1, 2-16:1) → 2 H+ + phosphate + 1-phosphatidyl-1D-myo-inositol 3-phosphate (1-16:1, 2-16:1) in the cytoplasm. PI 3,5-P2 phosphatase (1-16:1, 2-16:1), cytoplasm (EC 3.1.3.-, 3.1.3.36), encoded by INP53 [YOR109W].
- H2O + 1-phosphatidyl-1D-myo-inositol 3,5-bisphosphate (1-18:0, 2-16:1) → 2 H+ + phosphate + 1-phosphatidyl-1D-myo-inositol 3-phosphate (1-18:0, 2-16:1) in the cytoplasm. PI 3,5-P2 phosphatase (1-18:0, 2-16:1), cytoplasm (EC 3.1.3.-, 3.1.3.36), encoded by INP52 [YNL106C].
- H2O + 1-phosphatidyl-1D-myo-inositol 3-phosphate (1-18:0, 2-16:1) → 2 H+ + phosphate + 1-phosphatidyl-1D-myo-inositol (1-18:0, 2-16:1) in the cytoplasm. PI 3-P phosphatase (1-18:0, 2-16:1), cytoplasm (EC 3.1.3.-, 3.1.3.36, 3.1.3.64), encoded by YMR1 [YJR110W].
- 1-phosphatidyl-1D-myo-inositol (1-18:0, 2-16:1) → 0.837082 1-phosphatidyl-1D-myo-inositol backbone + 0.254413 C16:1 chain + 0.284483 C18:0 chain in the cytoplasm. 1-phosphatidyl-1D-myo-inositol (1-18:0, 2-16:1) [cytoplasm] SLIME rxn, no gene assigned.
- H2O + 1-phosphatidyl-1D-myo-inositol 3-phosphate (1-18:0, 2-16:1) → 2 H+ + phosphate + 1-phosphatidyl-1D-myo-inositol (1-18:0, 2-16:1) in the cytoplasm. PI 3-P phosphatase (1-18:0, 2-16:1), cytoplasm (EC 3.1.3.-, 3.1.3.36, 3.1.3.64), encoded by INP52 [YNL106C].
- H2O + 1-phosphatidyl-1D-myo-inositol 3-phosphate (1-18:0, 2-16:1) → 2 H+ + phosphate + 1-phosphatidyl-1D-myo-inositol (1-18:0, 2-16:1) in the cytoplasm. PI 3-P phosphatase (1-18:0, 2-16:1), cytoplasm (EC 3.1.3.-, 3.1.3.36, 3.1.3.64), encoded by INP53 [YOR109W].
- H2O + 1-phosphatidyl-1D-myo-inositol 3,5-bisphosphate (1-18:0, 2-16:1) → 2 H+ + phosphate + 1-phosphatidyl-1D-myo-inositol 3-phosphate (1-18:0, 2-16:1) in the cytoplasm. PI 3,5-P2 phosphatase (1-18:0, 2-16:1), cytoplasm (EC 3.1.3.-, 3.1.3.36), encoded by INP53 [YOR109W].
- H2O + 1-phosphatidyl-1D-myo-inositol 3,5-bisphosphate (1-18:1, 2-16:1) → 2 H+ + phosphate + 1-phosphatidyl-1D-myo-inositol 3-phosphate (1-18:1, 2-16:1) in the cytoplasm. PI 3,5-P2 phosphatase (1-18:1, 2-16:1), cytoplasm (EC 3.1.3.-, 3.1.3.36), encoded by INP52 [YNL106C].
- H2O + 1-phosphatidyl-1D-myo-inositol 3-phosphate (1-18:1, 2-16:1) → 2 H+ + phosphate + 1-phosphatidyl-1D-myo-inositol (1-18:1, 2-16:1) in the cytoplasm. PI 3-P phosphatase (1-18:1, 2-16:1), cytoplasm (EC 3.1.3.-, 3.1.3.36, 3.1.3.64), encoded by YMR1 [YJR110W].
- 1-phosphatidyl-1D-myo-inositol (1-18:1, 2-16:1) → 0.835066 1-phosphatidyl-1D-myo-inositol backbone + 0.254413 C16:1 chain + 0.282467 C18:1 chain in the cytoplasm. 1-phosphatidyl-1D-myo-inositol (1-18:1, 2-16:1) [cytoplasm] SLIME rxn, no gene assigned.
- H2O + 1-phosphatidyl-1D-myo-inositol 3-phosphate (1-18:1, 2-16:1) → 2 H+ + phosphate + 1-phosphatidyl-1D-myo-inositol (1-18:1, 2-16:1) in the cytoplasm. PI 3-P phosphatase (1-18:1, 2-16:1), cytoplasm (EC 3.1.3.-, 3.1.3.36, 3.1.3.64), encoded by INP52 [YNL106C].
- H2O + 1-phosphatidyl-1D-myo-inositol 3-phosphate (1-18:1, 2-16:1) → 2 H+ + phosphate + 1-phosphatidyl-1D-myo-inositol (1-18:1, 2-16:1) in the cytoplasm. PI 3-P phosphatase (1-18:1, 2-16:1), cytoplasm (EC 3.1.3.-, 3.1.3.36, 3.1.3.64), encoded by INP53 [YOR109W].
- H2O + 1-phosphatidyl-1D-myo-inositol 3,5-bisphosphate (1-18:1, 2-16:1) → 2 H+ + phosphate + 1-phosphatidyl-1D-myo-inositol 3-phosphate (1-18:1, 2-16:1) in the cytoplasm. PI 3,5-P2 phosphatase (1-18:1, 2-16:1), cytoplasm (EC 3.1.3.-, 3.1.3.36), encoded by INP53 [YOR109W].
- H2O + 1-phosphatidyl-1D-myo-inositol 3,5-bisphosphate (1-16:0, 2-18:1) → 2 H+ + phosphate + 1-phosphatidyl-1D-myo-inositol 3-phosphate (1-16:0, 2-18:1) in the cytoplasm. PI 3,5-P2 phosphatase (1-16:0, 2-18:1), cytoplasm (EC 3.1.3.-, 3.1.3.36), encoded by INP52 [YNL106C].
- H2O + 1-phosphatidyl-1D-myo-inositol 3-phosphate (1-16:0, 2-18:1) → 2 H+ + phosphate + 1-phosphatidyl-1D-myo-inositol (1-16:0, 2-18:1) in the cytoplasm. PI 3-P phosphatase (1-16:0, 2-18:1), cytoplasm (EC 3.1.3.-, 3.1.3.36, 3.1.3.64), encoded by YMR1 [YJR110W].
- 1-phosphatidyl-1D-myo-inositol (1-16:0, 2-18:1) → 0.837082 1-phosphatidyl-1D-myo-inositol backbone + 0.256429 C16:0 chain + 0.282467 C18:1 chain in the cytoplasm. 1-phosphatidyl-1D-myo-inositol (1-16:0, 2-18:1) [cytoplasm] SLIME rxn, no gene assigned.
- H2O + 1-phosphatidyl-1D-myo-inositol 3-phosphate (1-16:0, 2-18:1) → 2 H+ + phosphate + 1-phosphatidyl-1D-myo-inositol (1-16:0, 2-18:1) in the cytoplasm. PI 3-P phosphatase (1-16:0, 2-18:1), cytoplasm (EC 3.1.3.-, 3.1.3.36, 3.1.3.64), encoded by INP52 [YNL106C].
- H2O + 1-phosphatidyl-1D-myo-inositol 3-phosphate (1-16:0, 2-18:1) → 2 H+ + phosphate + 1-phosphatidyl-1D-myo-inositol (1-16:0, 2-18:1) in the cytoplasm. PI 3-P phosphatase (1-16:0, 2-18:1), cytoplasm (EC 3.1.3.-, 3.1.3.36, 3.1.3.64), encoded by INP53 [YOR109W].
- H2O + 1-phosphatidyl-1D-myo-inositol 3,5-bisphosphate (1-16:0, 2-18:1) → 2 H+ + phosphate + 1-phosphatidyl-1D-myo-inositol 3-phosphate (1-16:0, 2-18:1) in the cytoplasm. PI 3,5-P2 phosphatase (1-16:0, 2-18:1), cytoplasm (EC 3.1.3.-, 3.1.3.36), encoded by INP53 [YOR109W].
- H2O + 1-phosphatidyl-1D-myo-inositol 3,5-bisphosphate (1-16:1, 2-18:1) → 2 H+ + phosphate + 1-phosphatidyl-1D-myo-inositol 3-phosphate (1-16:1, 2-18:1) in the cytoplasm. PI 3,5-P2 phosphatase (1-16:1, 2-18:1), cytoplasm (EC 3.1.3.-, 3.1.3.36), encoded by INP52 [YNL106C].
- H2O + 1-phosphatidyl-1D-myo-inositol 3-phosphate (1-16:1, 2-18:1) → 2 H+ + phosphate + 1-phosphatidyl-1D-myo-inositol (1-16:1, 2-18:1) in the cytoplasm. PI 3-P phosphatase (1-16:1, 2-18:1), cytoplasm (EC 3.1.3.-, 3.1.3.36, 3.1.3.64), encoded by YMR1 [YJR110W].
- 1-phosphatidyl-1D-myo-inositol (1-16:1, 2-18:1) → 0.835066 1-phosphatidyl-1D-myo-inositol backbone + 0.254413 C16:1 chain + 0.282467 C18:1 chain in the cytoplasm. 1-phosphatidyl-1D-myo-inositol (1-16:1, 2-18:1) [cytoplasm] SLIME rxn, no gene assigned.
- H2O + 1-phosphatidyl-1D-myo-inositol 3-phosphate (1-16:1, 2-18:1) → 2 H+ + phosphate + 1-phosphatidyl-1D-myo-inositol (1-16:1, 2-18:1) in the cytoplasm. PI 3-P phosphatase (1-16:1, 2-18:1), cytoplasm (EC 3.1.3.-, 3.1.3.36, 3.1.3.64), encoded by INP52 [YNL106C].
- H2O + 1-phosphatidyl-1D-myo-inositol 3-phosphate (1-16:1, 2-18:1) → 2 H+ + phosphate + 1-phosphatidyl-1D-myo-inositol (1-16:1, 2-18:1) in the cytoplasm. PI 3-P phosphatase (1-16:1, 2-18:1), cytoplasm (EC 3.1.3.-, 3.1.3.36, 3.1.3.64), encoded by INP53 [YOR109W].
- H2O + 1-phosphatidyl-1D-myo-inositol 3,5-bisphosphate (1-16:1, 2-18:1) → 2 H+ + phosphate + 1-phosphatidyl-1D-myo-inositol 3-phosphate (1-16:1, 2-18:1) in the cytoplasm. PI 3,5-P2 phosphatase (1-16:1, 2-18:1), cytoplasm (EC 3.1.3.-, 3.1.3.36), encoded by INP53 [YOR109W].
- H2O + 1-phosphatidyl-1D-myo-inositol 3,5-bisphosphate (1-18:0, 2-18:1) → 2 H+ + phosphate + 1-phosphatidyl-1D-myo-inositol 3-phosphate (1-18:0, 2-18:1) in the cytoplasm. PI 3,5-P2 phosphatase (1-18:0, 2-18:1), cytoplasm (EC 3.1.3.-, 3.1.3.36), encoded by INP52 [YNL106C].
- H2O + 1-phosphatidyl-1D-myo-inositol 3-phosphate (1-18:0, 2-18:1) → 2 H+ + phosphate + 1-phosphatidyl-1D-myo-inositol (1-18:0, 2-18:1) in the cytoplasm. PI 3-P phosphatase (1-18:0, 2-18:1), cytoplasm (EC 3.1.3.-, 3.1.3.36, 3.1.3.64), encoded by YMR1 [YJR110W].
- 1-phosphatidyl-1D-myo-inositol (1-18:0, 2-18:1) → 0.865136 1-phosphatidyl-1D-myo-inositol backbone + 0.284483 C18:0 chain + 0.282467 C18:1 chain in the cytoplasm. 1-phosphatidyl-1D-myo-inositol (1-18:0, 2-18:1) [cytoplasm] SLIME rxn, no gene assigned.
- H2O + 1-phosphatidyl-1D-myo-inositol 3-phosphate (1-18:0, 2-18:1) → 2 H+ + phosphate + 1-phosphatidyl-1D-myo-inositol (1-18:0, 2-18:1) in the cytoplasm. PI 3-P phosphatase (1-18:0, 2-18:1), cytoplasm (EC 3.1.3.-, 3.1.3.36, 3.1.3.64), encoded by INP52 [YNL106C].
- H2O + 1-phosphatidyl-1D-myo-inositol 3-phosphate (1-18:0, 2-18:1) → 2 H+ + phosphate + 1-phosphatidyl-1D-myo-inositol (1-18:0, 2-18:1) in the cytoplasm. PI 3-P phosphatase (1-18:0, 2-18:1), cytoplasm (EC 3.1.3.-, 3.1.3.36, 3.1.3.64), encoded by INP53 [YOR109W].
- H2O + 1-phosphatidyl-1D-myo-inositol 3,5-bisphosphate (1-18:0, 2-18:1) → 2 H+ + phosphate + 1-phosphatidyl-1D-myo-inositol 3-phosphate (1-18:0, 2-18:1) in the cytoplasm. PI 3,5-P2 phosphatase (1-18:0, 2-18:1), cytoplasm (EC 3.1.3.-, 3.1.3.36), encoded by INP53 [YOR109W].
- H2O + 1-phosphatidyl-1D-myo-inositol 3,5-bisphosphate (1-18:1, 2-18:1) → 2 H+ + phosphate + 1-phosphatidyl-1D-myo-inositol 3-phosphate (1-18:1, 2-18:1) in the cytoplasm. PI 3,5-P2 phosphatase (1-18:1, 2-18:1), cytoplasm (EC 3.1.3.-, 3.1.3.36), encoded by INP52 [YNL106C].
- H2O + 1-phosphatidyl-1D-myo-inositol 3-phosphate (1-18:1, 2-18:1) → 2 H+ + phosphate + 1-phosphatidyl-1D-myo-inositol (1-18:1, 2-18:1) in the cytoplasm. PI 3-P phosphatase (1-18:1, 2-18:1), cytoplasm (EC 3.1.3.-, 3.1.3.36, 3.1.3.64), encoded by YMR1 [YJR110W].
- 1-phosphatidyl-1D-myo-inositol (1-18:1, 2-18:1) → 0.86312 1-phosphatidyl-1D-myo-inositol backbone + 0.564934 C18:1 chain in the cytoplasm. 1-phosphatidyl-1D-myo-inositol (1-18:1, 2-18:1) [cytoplasm] SLIME rxn, no gene assigned.
- H2O + 1-phosphatidyl-1D-myo-inositol 3-phosphate (1-18:1, 2-18:1) → 2 H+ + phosphate + 1-phosphatidyl-1D-myo-inositol (1-18:1, 2-18:1) in the cytoplasm. PI 3-P phosphatase (1-18:1, 2-18:1), cytoplasm (EC 3.1.3.-, 3.1.3.36, 3.1.3.64), encoded by INP52 [YNL106C].
- H2O + 1-phosphatidyl-1D-myo-inositol 3-phosphate (1-18:1, 2-18:1) → 2 H+ + phosphate + 1-phosphatidyl-1D-myo-inositol (1-18:1, 2-18:1) in the cytoplasm. PI 3-P phosphatase (1-18:1, 2-18:1), cytoplasm (EC 3.1.3.-, 3.1.3.36, 3.1.3.64), encoded by INP53 [YOR109W].
- H2O + 1-phosphatidyl-1D-myo-inositol 3,5-bisphosphate (1-18:1, 2-18:1) → 2 H+ + phosphate + 1-phosphatidyl-1D-myo-inositol 3-phosphate (1-18:1, 2-18:1) in the cytoplasm. PI 3,5-P2 phosphatase (1-18:1, 2-18:1), cytoplasm (EC 3.1.3.-, 3.1.3.36), encoded by INP53 [YOR109W].
- H2O + 1-phosphatidyl-1D-myo-inositol 4,5-bisphosphate (1-16:0, 2-16:1) → 2 H+ + phosphate + 1-phosphatidyl-1D-myo-inositol 4-phosphate (1-16:0, 2-16:1) in the cytoplasm. PI 4,5-P2 phosphatase (1-16:0, 2-16:1), cytoplasm (EC 3.1.3.-, 3.1.3.36), encoded by INP51 [YIL002C].
- H2O + 1-phosphatidyl-1D-myo-inositol 4-phosphate (1-16:0, 2-16:1) → 2 H+ + phosphate + 1-phosphatidyl-1D-myo-inositol (1-16:0, 2-16:1) in the cytoplasm. PI 4-P phosphatase (1-16:0, 2-16:1), cytoplasm (EC 3.1.3.-, 3.1.3.36), encoded by INP52 [YNL106C].
- H2O + 1-phosphatidyl-1D-myo-inositol 4-phosphate (1-16:0, 2-16:1) → 2 H+ + phosphate + 1-phosphatidyl-1D-myo-inositol (1-16:0, 2-16:1) in the cytoplasm. PI 4-P phosphatase (1-16:0, 2-16:1), cytoplasm (EC 3.1.3.-, 3.1.3.36), encoded by INP53 [YOR109W].
- H2O + 1-phosphatidyl-1D-myo-inositol 4,5-bisphosphate (1-16:0, 2-16:1) → 2 H+ + phosphate + 1-phosphatidyl-1D-myo-inositol 4-phosphate (1-16:0, 2-16:1) in the cytoplasm. PI 4,5-P2 phosphatase (1-16:0, 2-16:1), cytoplasm (EC 3.1.3.-, 3.1.3.36), encoded by INP52 [YNL106C].
- H2O + 1-phosphatidyl-1D-myo-inositol 4,5-bisphosphate (1-16:0, 2-16:1) → 2 H+ + phosphate + 1-phosphatidyl-1D-myo-inositol 4-phosphate (1-16:0, 2-16:1) in the cytoplasm. PI 4,5-P2 phosphatase (1-16:0, 2-16:1), cytoplasm (EC 3.1.3.-, 3.1.3.36), encoded by INP53 [YOR109W].
- H2O + 1-phosphatidyl-1D-myo-inositol 4,5-bisphosphate (1-16:1, 2-16:1) → 2 H+ + phosphate + 1-phosphatidyl-1D-myo-inositol 4-phosphate (1-16:1, 2-16:1) in the cytoplasm. PI 4,5-P2 phosphatase (1-16:1, 2-16:1), cytoplasm (EC 3.1.3.-, 3.1.3.36), encoded by INP51 [YIL002C].
- H2O + 1-phosphatidyl-1D-myo-inositol 4-phosphate (1-16:1, 2-16:1) → 2 H+ + phosphate + 1-phosphatidyl-1D-myo-inositol (1-16:1, 2-16:1) in the cytoplasm. PI 4-P phosphatase (1-16:1, 2-16:1), cytoplasm (EC 3.1.3.-, 3.1.3.36), encoded by INP52 [YNL106C].
- H2O + 1-phosphatidyl-1D-myo-inositol 4-phosphate (1-16:1, 2-16:1) → 2 H+ + phosphate + 1-phosphatidyl-1D-myo-inositol (1-16:1, 2-16:1) in the cytoplasm. PI 4-P phosphatase (1-16:1, 2-16:1), cytoplasm (EC 3.1.3.-, 3.1.3.36), encoded by INP53 [YOR109W].
- H2O + 1-phosphatidyl-1D-myo-inositol 4,5-bisphosphate (1-16:1, 2-16:1) → 2 H+ + phosphate + 1-phosphatidyl-1D-myo-inositol 4-phosphate (1-16:1, 2-16:1) in the cytoplasm. PI 4,5-P2 phosphatase (1-16:1, 2-16:1), cytoplasm (EC 3.1.3.-, 3.1.3.36), encoded by INP52 [YNL106C].
- H2O + 1-phosphatidyl-1D-myo-inositol 4,5-bisphosphate (1-16:1, 2-16:1) → 2 H+ + phosphate + 1-phosphatidyl-1D-myo-inositol 4-phosphate (1-16:1, 2-16:1) in the cytoplasm. PI 4,5-P2 phosphatase (1-16:1, 2-16:1), cytoplasm (EC 3.1.3.-, 3.1.3.36), encoded by INP53 [YOR109W].
- H2O + 1-phosphatidyl-1D-myo-inositol 4,5-bisphosphate (1-18:0, 2-16:1) → 2 H+ + phosphate + 1-phosphatidyl-1D-myo-inositol 4-phosphate (1-18:0, 2-16:1) in the cytoplasm. PI 4,5-P2 phosphatase (1-18:0, 2-16:1), cytoplasm (EC 3.1.3.-, 3.1.3.36), encoded by INP51 [YIL002C].
- H2O + 1-phosphatidyl-1D-myo-inositol 4-phosphate (1-18:0, 2-16:1) → 2 H+ + phosphate + 1-phosphatidyl-1D-myo-inositol (1-18:0, 2-16:1) in the cytoplasm. PI 4-P phosphatase (1-18:0, 2-16:1), cytoplasm (EC 3.1.3.-, 3.1.3.36), encoded by INP52 [YNL106C].
- H2O + 1-phosphatidyl-1D-myo-inositol 4-phosphate (1-18:0, 2-16:1) → 2 H+ + phosphate + 1-phosphatidyl-1D-myo-inositol (1-18:0, 2-16:1) in the cytoplasm. PI 4-P phosphatase (1-18:0, 2-16:1), cytoplasm (EC 3.1.3.-, 3.1.3.36), encoded by INP53 [YOR109W].
- H2O + 1-phosphatidyl-1D-myo-inositol 4,5-bisphosphate (1-18:0, 2-16:1) → 2 H+ + phosphate + 1-phosphatidyl-1D-myo-inositol 4-phosphate (1-18:0, 2-16:1) in the cytoplasm. PI 4,5-P2 phosphatase (1-18:0, 2-16:1), cytoplasm (EC 3.1.3.-, 3.1.3.36), encoded by INP52 [YNL106C].
- H2O + 1-phosphatidyl-1D-myo-inositol 4,5-bisphosphate (1-18:0, 2-16:1) → 2 H+ + phosphate + 1-phosphatidyl-1D-myo-inositol 4-phosphate (1-18:0, 2-16:1) in the cytoplasm. PI 4,5-P2 phosphatase (1-18:0, 2-16:1), cytoplasm (EC 3.1.3.-, 3.1.3.36), encoded by INP53 [YOR109W].
- H2O + 1-phosphatidyl-1D-myo-inositol 4,5-bisphosphate (1-18:1, 2-16:1) → 2 H+ + phosphate + 1-phosphatidyl-1D-myo-inositol 4-phosphate (1-18:1, 2-16:1) in the cytoplasm. PI 4,5-P2 phosphatase (1-18:1, 2-16:1), cytoplasm (EC 3.1.3.-, 3.1.3.36), encoded by INP51 [YIL002C].
- H2O + 1-phosphatidyl-1D-myo-inositol 4-phosphate (1-18:1, 2-16:1) → 2 H+ + phosphate + 1-phosphatidyl-1D-myo-inositol (1-18:1, 2-16:1) in the cytoplasm. PI 4-P phosphatase (1-18:1, 2-16:1), cytoplasm (EC 3.1.3.-, 3.1.3.36), encoded by INP52 [YNL106C].
- H2O + 1-phosphatidyl-1D-myo-inositol 4-phosphate (1-18:1, 2-16:1) → 2 H+ + phosphate + 1-phosphatidyl-1D-myo-inositol (1-18:1, 2-16:1) in the cytoplasm. PI 4-P phosphatase (1-18:1, 2-16:1), cytoplasm (EC 3.1.3.-, 3.1.3.36), encoded by INP53 [YOR109W].
- H2O + 1-phosphatidyl-1D-myo-inositol 4,5-bisphosphate (1-18:1, 2-16:1) → 2 H+ + phosphate + 1-phosphatidyl-1D-myo-inositol 4-phosphate (1-18:1, 2-16:1) in the cytoplasm. PI 4,5-P2 phosphatase (1-18:1, 2-16:1), cytoplasm (EC 3.1.3.-, 3.1.3.36), encoded by INP52 [YNL106C].
- H2O + 1-phosphatidyl-1D-myo-inositol 4,5-bisphosphate (1-18:1, 2-16:1) → 2 H+ + phosphate + 1-phosphatidyl-1D-myo-inositol 4-phosphate (1-18:1, 2-16:1) in the cytoplasm. PI 4,5-P2 phosphatase (1-18:1, 2-16:1), cytoplasm (EC 3.1.3.-, 3.1.3.36), encoded by INP53 [YOR109W].
- H2O + 1-phosphatidyl-1D-myo-inositol 4,5-bisphosphate (1-16:0, 2-18:1) → 2 H+ + phosphate + 1-phosphatidyl-1D-myo-inositol 4-phosphate (1-16:0, 2-18:1) in the cytoplasm. PI 4,5-P2 phosphatase (1-16:0, 2-18:1), cytoplasm (EC 3.1.3.-, 3.1.3.36), encoded by INP51 [YIL002C].
- H2O + 1-phosphatidyl-1D-myo-inositol 4-phosphate (1-16:0, 2-18:1) → 2 H+ + phosphate + 1-phosphatidyl-1D-myo-inositol (1-16:0, 2-18:1) in the cytoplasm. PI 4-P phosphatase (1-16:0, 2-18:1), cytoplasm (EC 3.1.3.-, 3.1.3.36), encoded by INP52 [YNL106C].
- H2O + 1-phosphatidyl-1D-myo-inositol 4-phosphate (1-16:0, 2-18:1) → 2 H+ + phosphate + 1-phosphatidyl-1D-myo-inositol (1-16:0, 2-18:1) in the cytoplasm. PI 4-P phosphatase (1-16:0, 2-18:1), cytoplasm (EC 3.1.3.-, 3.1.3.36), encoded by INP53 [YOR109W].
- H2O + 1-phosphatidyl-1D-myo-inositol 4,5-bisphosphate (1-16:0, 2-18:1) → 2 H+ + phosphate + 1-phosphatidyl-1D-myo-inositol 4-phosphate (1-16:0, 2-18:1) in the cytoplasm. PI 4,5-P2 phosphatase (1-16:0, 2-18:1), cytoplasm (EC 3.1.3.-, 3.1.3.36), encoded by INP52 [YNL106C].
- H2O + 1-phosphatidyl-1D-myo-inositol 4,5-bisphosphate (1-16:0, 2-18:1) → 2 H+ + phosphate + 1-phosphatidyl-1D-myo-inositol 4-phosphate (1-16:0, 2-18:1) in the cytoplasm. PI 4,5-P2 phosphatase (1-16:0, 2-18:1), cytoplasm (EC 3.1.3.-, 3.1.3.36), encoded by INP53 [YOR109W].
- H2O + 1-phosphatidyl-1D-myo-inositol 4,5-bisphosphate (1-16:1, 2-18:1) → 2 H+ + phosphate + 1-phosphatidyl-1D-myo-inositol 4-phosphate (1-16:1, 2-18:1) in the cytoplasm. PI 4,5-P2 phosphatase (1-16:1, 2-18:1), cytoplasm (EC 3.1.3.-, 3.1.3.36), encoded by INP51 [YIL002C].
- H2O + 1-phosphatidyl-1D-myo-inositol 4-phosphate (1-16:1, 2-18:1) → 2 H+ + phosphate + 1-phosphatidyl-1D-myo-inositol (1-16:1, 2-18:1) in the cytoplasm. PI 4-P phosphatase (1-16:1, 2-18:1), cytoplasm (EC 3.1.3.-, 3.1.3.36), encoded by INP52 [YNL106C].
- H2O + 1-phosphatidyl-1D-myo-inositol 4-phosphate (1-16:1, 2-18:1) → 2 H+ + phosphate + 1-phosphatidyl-1D-myo-inositol (1-16:1, 2-18:1) in the cytoplasm. PI 4-P phosphatase (1-16:1, 2-18:1), cytoplasm (EC 3.1.3.-, 3.1.3.36), encoded by INP53 [YOR109W].
- H2O + 1-phosphatidyl-1D-myo-inositol 4,5-bisphosphate (1-16:1, 2-18:1) → 2 H+ + phosphate + 1-phosphatidyl-1D-myo-inositol 4-phosphate (1-16:1, 2-18:1) in the cytoplasm. PI 4,5-P2 phosphatase (1-16:1, 2-18:1), cytoplasm (EC 3.1.3.-, 3.1.3.36), encoded by INP52 [YNL106C].
- H2O + 1-phosphatidyl-1D-myo-inositol 4,5-bisphosphate (1-16:1, 2-18:1) → 2 H+ + phosphate + 1-phosphatidyl-1D-myo-inositol 4-phosphate (1-16:1, 2-18:1) in the cytoplasm. PI 4,5-P2 phosphatase (1-16:1, 2-18:1), cytoplasm (EC 3.1.3.-, 3.1.3.36), encoded by INP53 [YOR109W].
- H2O + 1-phosphatidyl-1D-myo-inositol 4,5-bisphosphate (1-18:0, 2-18:1) → 2 H+ + phosphate + 1-phosphatidyl-1D-myo-inositol 4-phosphate (1-18:0, 2-18:1) in the cytoplasm. PI 4,5-P2 phosphatase (1-18:0, 2-18:1), cytoplasm (EC 3.1.3.-, 3.1.3.36), encoded by INP51 [YIL002C].
- H2O + 1-phosphatidyl-1D-myo-inositol 4-phosphate (1-18:0, 2-18:1) → 2 H+ + phosphate + 1-phosphatidyl-1D-myo-inositol (1-18:0, 2-18:1) in the cytoplasm. PI 4-P phosphatase (1-18:0, 2-18:1), cytoplasm (EC 3.1.3.-, 3.1.3.36), encoded by INP52 [YNL106C].
- H2O + 1-phosphatidyl-1D-myo-inositol 4-phosphate (1-18:0, 2-18:1) → 2 H+ + phosphate + 1-phosphatidyl-1D-myo-inositol (1-18:0, 2-18:1) in the cytoplasm. PI 4-P phosphatase (1-18:0, 2-18:1), cytoplasm (EC 3.1.3.-, 3.1.3.36), encoded by INP53 [YOR109W].
- H2O + 1-phosphatidyl-1D-myo-inositol 4,5-bisphosphate (1-18:0, 2-18:1) → 2 H+ + phosphate + 1-phosphatidyl-1D-myo-inositol 4-phosphate (1-18:0, 2-18:1) in the cytoplasm. PI 4,5-P2 phosphatase (1-18:0, 2-18:1), cytoplasm (EC 3.1.3.-, 3.1.3.36), encoded by INP52 [YNL106C].